A KEGG organism pathway
Organism: Mycobacterium lacus (Prokaryotes > Bacteria > Actinomycetota > Mycobacterium)
The steps and any description are KEGG's general ones. This genome's genes are matched to them by orthology.
Only part of this genome's gene assignments is listed here. (part 2 of 8)

## Reaction sequence 5
10) 1-(5'-Phosphoribosyl)-5-amino-4-imidazolecarboxamide <=> 1-(5'-Phosphoribosyl)-5-formamido-4-imidazolecarboxamide. 10-Formyltetrahydrofolate + 1-(5'-Phosphoribosyl)-5-amino-4-imidazolecarboxamide <=> Tetrahydrofolate + 1-(5'-Phosphoribosyl)-5-formamido-4-imidazolecarboxamide (R04560, EC 2.1.2.3). Catalysed by phosphoribosylaminoimidazolecarboxamide formyltransferase / IMP cyclohydrolase: purH (MLAC_31990).
11) 1-(5'-Phosphoribosyl)-5-formamido-4-imidazolecarboxamide <=> IMP. IMP + H2O <=> 1-(5'-Phosphoribosyl)-5-formamido-4-imidazolecarboxamide (R01127, EC 3.5.4.10). Catalysed by phosphoribosylaminoimidazolecarboxamide formyltransferase / IMP cyclohydrolase: purH.

## Reaction sequence 6
1) beta-D-Glucose 6-phosphate <=> D-Glucono-1,5-lactone 6-phosphate. beta-D-Glucose 6-phosphate + NADP+ <=> D-Glucono-1,5-lactone 6-phosphate + NADPH + H+ (R02736, EC 1.1.1.363, 1.1.1.49). Catalysed by glucose-6-phosphate 1-dehydrogenase: zwf2 (MLAC_13110). Alternatively: beta-D-Glucose 6-phosphate + NAD+ <=> D-Glucono-1,5-lactone 6-phosphate + NADH + H+ (R10907, EC 1.1.1.363). Catalysed by glucose-6-phosphate 1-dehydrogenase: zwf2.
2) D-Glucono-1,5-lactone 6-phosphate <=> 6-Phospho-D-gluconate. D-Glucono-1,5-lactone 6-phosphate + H2O <=> 6-Phospho-D-gluconate (R02035, EC 3.1.1.31). Catalysed by 6-phosphogluconolactonase: pgl (MLAC_13090).
3) 6-Phospho-D-gluconate <=> D-Ribulose 5-phosphate. 6-Phospho-D-gluconate + NADP+ <=> D-Ribulose 5-phosphate + CO2 + NADPH + H+ (R01528, EC 1.1.1.44). Catalysed by 6-phosphogluconate dehydrogenase: gnd2 (MLAC_07010), gnd1 (MLAC_17840). Alternatively: 6-Phospho-D-gluconate + NAD+ <=> D-Ribulose 5-phosphate + CO2 + NADH + H+ (R10221, EC 1.1.1.343). Catalysed by 6-phosphogluconate dehydrogenase: gnd2, gnd1.
4) D-Ribulose 5-phosphate <=> D-Xylulose 5-phosphate (R01529, EC 5.1.3.1). Catalysed by ribulose-phosphate 3-epimerase: rpe (MLAC_12760).
5) From the product of step 3: D-Ribulose 5-phosphate <=> D-Ribose 5-phosphate. D-Ribose 5-phosphate <=> D-Ribulose 5-phosphate (R01056, EC 5.3.1.6). Catalysed by ribose 5-phosphate isomerase B: rpiB (MLAC_25460).
6) D-Ribose 5-phosphate + D-Xylulose 5-phosphate <=> Sedoheptulose 7-phosphate + D-Glyceraldehyde 3-phosphate. Sedoheptulose 7-phosphate + D-Glyceraldehyde 3-phosphate <=> D-Ribose 5-phosphate + D-Xylulose 5-phosphate (R01641, EC 2.2.1.1). Catalysed by transketolase: tkt (MLAC_13130).
7) Sedoheptulose 7-phosphate + D-Glyceraldehyde 3-phosphate <=> D-Erythrose 4-phosphate + D-Fructose 6-phosphate (R08575, EC 2.2.1.2). Catalysed by transaldolase: tal (MLAC_13120).
8) D-Erythrose 4-phosphate + D-Xylulose 5-phosphate <=> D-Fructose 6-phosphate + D-Glyceraldehyde 3-phosphate. D-Fructose 6-phosphate + D-Glyceraldehyde 3-phosphate <=> D-Erythrose 4-phosphate + D-Xylulose 5-phosphate (R01067, EC 2.2.1.1). Catalysed by transketolase: tkt.
9) D-Fructose 6-phosphate <=> alpha-D-Glucose 6-phosphate. alpha-D-Glucose 6-phosphate <=> D-Fructose 6-phosphate (R13199, EC 5.3.1.9). Catalysed by glucose-6-phosphate isomerase: pgi (MLAC_32120).
10) alpha-D-Glucose 6-phosphate <=> beta-D-Glucose 6-phosphate (R02739, EC 5.3.1.9). Catalysed by glucose-6-phosphate isomerase: pgi.

## Reaction sequence 7
1) Pyruvate <=> (S)-2-Acetolactate. (S)-2-Acetolactate + CO2 <=> 2 Pyruvate (R00226, EC 2.2.1.6). Catalysed by acetolactate synthase I/II/III large subunit: ilvX (MLAC_00300), ilvB2 (MLAC_00630), ilvB1 (MLAC_29330), MLAC_34180; acetolactate synthase I/III small subunit: ilvH (MLAC_29320).
2) (S)-2-Acetolactate <=> 3-Hydroxy-3-methyl-2-oxobutanoic acid (R05071, EC 1.1.1.86). Catalysed by ketol-acid reductoisomerase: ilvC (MLAC_29310).
3) 3-Hydroxy-3-methyl-2-oxobutanoic acid => (R)-2,3-Dihydroxy-3-methylbutanoate. (R)-2,3-Dihydroxy-3-methylbutanoate + NADP+ <=> 3-Hydroxy-3-methyl-2-oxobutanoic acid + NADPH + H+ (R04440, EC 1.1.1.86). Catalysed by ketol-acid reductoisomerase: ilvC.
- Alternative to steps 2-3: (S)-2-Acetolactate => (R)-2,3-Dihydroxy-3-methylbutanoate. (R)-2,3-Dihydroxy-3-methylbutanoate + NADP+ <=> (S)-2-Acetolactate + NADPH + H+ (R04439, EC 1.1.1.86). Catalysed by ketol-acid reductoisomerase: ilvC.
4) (R)-2,3-Dihydroxy-3-methylbutanoate <=> 3-Methyl-2-oxobutanoic acid. (R)-2,3-Dihydroxy-3-methylbutanoate <=> 3-Methyl-2-oxobutanoic acid + H2O (R04441, EC 4.2.1.9). Catalysed by dihydroxy-acid dehydratase: ilvD (MLAC_40230).
5) 3-Methyl-2-oxobutanoic acid <=> L-Valine. L-Valine + 2-Oxoglutarate <=> 3-Methyl-2-oxobutanoic acid + L-Glutamate (R01214, EC 2.6.1.42). Catalysed by branched-chain amino acid aminotransferase: ilvE (MLAC_22190).
6) New starting compound: 2-Oxobutanoate <=> (S)-2-Aceto-2-hydroxybutanoate. Pyruvate + 2-Oxobutanoate <=> (S)-2-Aceto-2-hydroxybutanoate + CO2 (R08648, EC 2.2.1.6). Catalysed by acetolactate synthase I/II/III large subunit: ilvX, ilvB2, ilvB1, MLAC_34180; acetolactate synthase I/III small subunit: ilvH.
7) (S)-2-Aceto-2-hydroxybutanoate <=> (R)-3-Hydroxy-3-methyl-2-oxopentanoate (R05069, EC 1.1.1.86). Catalysed by ketol-acid reductoisomerase: ilvC.
8) (R)-3-Hydroxy-3-methyl-2-oxopentanoate => (R)-2,3-Dihydroxy-3-methylpentanoate. (R)-2,3-Dihydroxy-3-methylpentanoate + NADP+ <=> (R)-3-Hydroxy-3-methyl-2-oxopentanoate + NADPH + H+ (R05068, EC 1.1.1.86). Catalysed by ketol-acid reductoisomerase: ilvC.
9) (R)-2,3-Dihydroxy-3-methylpentanoate <=> (S)-3-Methyl-2-oxopentanoic acid. (R)-2,3-Dihydroxy-3-methylpentanoate <=> (S)-3-Methyl-2-oxopentanoic acid + H2O (R05070, EC 4.2.1.9). Catalysed by dihydroxy-acid dehydratase: ilvD.
10) (S)-3-Methyl-2-oxopentanoic acid <=> L-Isoleucine. L-Isoleucine + 2-Oxoglutarate <=> (S)-3-Methyl-2-oxopentanoic acid + L-Glutamate (R02199, EC 2.6.1.42). Catalysed by branched-chain amino acid aminotransferase: ilvE.

## Reaction sequence 8
1) alpha-D-Glucose <=> alpha-D-Glucose 6-phosphate. ATP + alpha-D-Glucose <=> ADP + alpha-D-Glucose 6-phosphate (R01786, EC 2.7.1.2). Catalysed by glucokinase: MLAC_35240. Alternatively: Polyphosphate + alpha-D-Glucose <=> Polyphosphate + alpha-D-Glucose 6-phosphate (R02189, EC 2.7.1.63). Catalysed by polyphosphate glucokinase: ppgK (MLAC_26320).
2) alpha-D-Glucose 6-phosphate <=> D-Fructose 6-phosphate. Reaction R13199 (pgi), as in step 9 of reaction sequence 6.
3) D-Fructose 6-phosphate <=> D-Fructose 1,6-bisphosphate. ATP + D-Fructose 6-phosphate <=> ADP + D-Fructose 1,6-bisphosphate (R00756, EC 2.7.1.11). Catalysed by 6-phosphofructokinase 2: pfkB (MLAC_23480); ATP-dependent phosphofructokinase / diphosphate-dependent phosphofructokinase: pfkA (MLAC_29400).
4) D-Fructose 1,6-bisphosphate <=> Glycerone phosphate + D-Glyceraldehyde 3-phosphate (R01068, EC 4.1.2.13). Catalysed by fructose-bisphosphate aldolase, class II: fba (MLAC_37950).
5) Glycerone phosphate <=> D-Glyceraldehyde 3-phosphate. D-Glyceraldehyde 3-phosphate <=> Glycerone phosphate (R01015, EC 5.3.1.1). Catalysed by triosephosphate isomerase (TIM): tpiA (MLAC_13050).
6) D-Glyceraldehyde 3-phosphate <=> 3-Phospho-D-glyceroyl phosphate. D-Glyceraldehyde 3-phosphate + Orthophosphate + NAD+ <=> 3-Phospho-D-glyceroyl phosphate + NADH + H+ (R01061, EC 1.2.1.12). Catalysed by glyceraldehyde 3-phosphate dehydrogenase (phosphorylating): gap (MLAC_13030).
7) 3-Phospho-D-glyceroyl phosphate <=> 3-Phospho-D-glycerate. ATP + 3-Phospho-D-glycerate <=> ADP + 3-Phospho-D-glyceroyl phosphate (R01512, EC 2.7.2.3). Catalysed by phosphoglycerate kinase: pgk (MLAC_13040).
8) 3-Phospho-D-glycerate <=> 2-Phospho-D-glycerate. 2-Phospho-D-glycerate <=> 3-Phospho-D-glycerate (R01518, EC 5.4.2.11). Catalysed by 2,3-bisphosphoglycerate-dependent phosphoglycerate mutase: gpmA (MLAC_36660).
9) 2-Phospho-D-glycerate <=> Phosphoenolpyruvate. 2-Phospho-D-glycerate <=> Phosphoenolpyruvate + H2O (R00658, EC 4.2.1.11). Catalysed by enolase 1/2/3: eno (MLAC_31270).
10) Phosphoenolpyruvate <=> Pyruvate. ATP + Pyruvate <=> ADP + Phosphoenolpyruvate (R00200, EC 2.7.1.40). Catalysed by pyruvate kinase: pykA (MLAC_14860).

## Reaction sequence 9
1) 5-Phospho-alpha-D-ribose 1-diphosphate <=> 1-(5-Phospho-D-ribosyl)-ATP. 1-(5-Phospho-D-ribosyl)-ATP + Diphosphate <=> ATP + 5-Phospho-alpha-D-ribose 1-diphosphate (R01071, EC 2.4.2.17). Catalysed by ATP phosphoribosyltransferase: hisG (MLAC_21090).
2) 1-(5-Phospho-D-ribosyl)-ATP <=> Phosphoribosyl-AMP. 1-(5-Phospho-D-ribosyl)-ATP + H2O <=> Phosphoribosyl-AMP + Diphosphate (R04035, EC 3.6.1.31). Catalysed by phosphoribosyl-ATP pyrophosphohydrolase: hisE (MLAC_21100).
3) Phosphoribosyl-AMP <=> 5-(5-Phospho-D-ribosylaminoformimino)-1-(5-phosphoribosyl)-imidazole-4-carboxamide. Phosphoribosyl-AMP + H2O <=> 5-(5-Phospho-D-ribosylaminoformimino)-1-(5-phosphoribosyl)-imidazole-4-carboxamide (R04037, EC 3.5.4.19). Catalysed by phosphoribosyl-AMP cyclohydrolase: hisI (MLAC_14720).
4) 5-(5-Phospho-D-ribosylaminoformimino)-1-(5-phosphoribosyl)-imidazole-4-carboxamide <=> N-(5'-Phospho-D-1'-ribulosylformimino)-5-amino-1-(5''-phospho-D-ribosyl)-4-imidazolecarboxamide (R04640, EC 5.3.1.16). Catalysed by phosphoribosyl isomerase A: priA_2 (MLAC_14700).
5) N-(5'-Phospho-D-1'-ribulosylformimino)-5-amino-1-(5''-phospho-D-ribosyl)-4-imidazolecarboxamide <=> D-erythro-1-(Imidazol-4-yl)glycerol 3-phosphate. N-(5'-Phospho-D-1'-ribulosylformimino)-5-amino-1-(5''-phospho-D-ribosyl)-4-imidazolecarboxamide + L-Glutamine <=> D-erythro-1-(Imidazol-4-yl)glycerol 3-phosphate + 1-(5'-Phosphoribosyl)-5-amino-4-imidazolecarboxamide + L-Glutamate (R04558, EC 4.3.2.10). Catalysed by imidazole glycerol-phosphate synthase subunit HisF: hisF (MLAC_14710); imidazole glycerol-phosphate synthase subunit HisH: hisH (MLAC_14690).
6) D-erythro-1-(Imidazol-4-yl)glycerol 3-phosphate <=> 3-(Imidazol-4-yl)-2-oxopropyl phosphate. D-erythro-1-(Imidazol-4-yl)glycerol 3-phosphate <=> 3-(Imidazol-4-yl)-2-oxopropyl phosphate + H2O (R03457, EC 4.2.1.19). Catalysed by imidazoleglycerol-phosphate dehydratase: hisB (MLAC_14680).
7) 3-(Imidazol-4-yl)-2-oxopropyl phosphate <=> L-Histidinol phosphate. L-Histidinol phosphate + 2-Oxoglutarate <=> 3-(Imidazol-4-yl)-2-oxopropyl phosphate + L-Glutamate (R03243, EC 2.6.1.9). Catalysed by histidinol-phosphate aminotransferase: hisC (MLAC_14670), MLAC_22450, MLAC_34150, pat (MLAC_44600).
8) L-Histidinol phosphate <=> L-Histidinol. L-Histidinol phosphate + H2O <=> L-Histidinol + Orthophosphate (R03013, EC 3.1.3.15). Catalysed by histidinol-phosphatase: MLAC_30770.
9) L-Histidinol <=> L-Histidinal. L-Histidinol + NAD+ <=> L-Histidinal + NADH + H+ (R03012, EC 1.1.1.23). Catalysed by histidinol dehydrogenase: hisD (MLAC_14660).
10) L-Histidinal <=> L-Histidine. L-Histidinal + H2O + NAD+ <=> L-Histidine + NADH + H+ (R01163, EC 1.1.1.23). Catalysed by histidinol dehydrogenase: hisD.

## Reaction sequence 10
1) L-Aspartate <=> 4-Phospho-L-aspartate. ATP + L-Aspartate <=> ADP + 4-Phospho-L-aspartate (R00480, EC 2.7.2.4). Catalysed by aspartate kinase: ask (MLAC_45660).
2) 4-Phospho-L-aspartate <=> L-Aspartate 4-semialdehyde. L-Aspartate 4-semialdehyde + Orthophosphate + NADP+ <=> 4-Phospho-L-aspartate + NADPH + H+ (R02291, EC 1.2.1.11). Catalysed by aspartate-semialdehyde dehydrogenase: asd (MLAC_45670).
3) L-Aspartate 4-semialdehyde <=> (2S,4S)-4-Hydroxy-2,3,4,5-tetrahydrodipicolinate. L-Aspartate 4-semialdehyde + Pyruvate <=> (2S,4S)-4-Hydroxy-2,3,4,5-tetrahydrodipicolinate + H2O (R10147, EC 4.3.3.7). Catalysed by 4-hydroxy-tetrahydrodipicolinate synthase: MLAC_10230, dapA (MLAC_26830).
4) (2S,4S)-4-Hydroxy-2,3,4,5-tetrahydrodipicolinate <=> 2,3,4,5-Tetrahydrodipicolinate. 2,3,4,5-Tetrahydrodipicolinate + NAD+ + H2O <=> (2S,4S)-4-Hydroxy-2,3,4,5-tetrahydrodipicolinate + NADH + H+ (R04198, EC 1.17.1.8). Catalysed by 4-hydroxy-tetrahydrodipicolinate reductase: dapB_3 (MLAC_27040). Alternatively: 2,3,4,5-Tetrahydrodipicolinate + NADP+ + H2O <=> (2S,4S)-4-Hydroxy-2,3,4,5-tetrahydrodipicolinate + NADPH + H+ (R04199, EC 1.17.1.8). Catalysed by 4-hydroxy-tetrahydrodipicolinate reductase: dapB_3.
5) 2,3,4,5-Tetrahydrodipicolinate <=> N-Succinyl-2-L-amino-6-oxoheptanedioate. Succinyl-CoA + 2,3,4,5-Tetrahydrodipicolinate + H2O <=> CoA + N-Succinyl-2-L-amino-6-oxoheptanedioate (R04365, EC 2.3.1.117). Catalysed by 2,3,4,5-tetrahydropyridine-2,6-dicarboxylate N-succinyltransferase: dapD (MLAC_08290).
6) N-Succinyl-2-L-amino-6-oxoheptanedioate <=> N-Succinyl-LL-2,6-diaminoheptanedioate. N-Succinyl-LL-2,6-diaminoheptanedioate + 2-Oxoglutarate <=> N-Succinyl-2-L-amino-6-oxoheptanedioate + L-Glutamate (R04475, EC 2.6.1.17). Catalysed by acetylornithine/N-succinyldiaminopimelate aminotransferase: argD (MLAC_15510); N-succinyldiaminopimelate aminotransferase: MLAC_03410.
7) N-Succinyl-LL-2,6-diaminoheptanedioate <=> LL-2,6-Diaminoheptanedioate. N-Succinyl-LL-2,6-diaminoheptanedioate + H2O <=> Succinate + LL-2,6-Diaminoheptanedioate (R02734, EC 3.5.1.18). Catalysed by succinyl-diaminopimelate desuccinylase: dapE (MLAC_08320).
8) LL-2,6-Diaminoheptanedioate <=> meso-2,6-Diaminoheptanedioate (R02735, EC 5.1.1.7). Catalysed by diaminopimelate epimerase: dapF (MLAC_26580).
9) meso-2,6-Diaminoheptanedioate <=> L-Lysine. meso-2,6-Diaminoheptanedioate <=> L-Lysine + CO2 (R00451, EC 4.1.1.20). Catalysed by diaminopimelate decarboxylase: MLAC_02500, lysA (MLAC_09610).

## Reaction sequence 11 (genes listed for only part of it)
1) L-Aspartate <=> 4-Phospho-L-aspartate. Reaction R00480 (ask), as in step 1 of reaction sequence 10.
2) 4-Phospho-L-aspartate <=> L-Aspartate 4-semialdehyde. Reaction R02291 (asd), as in step 2 of reaction sequence 10.
3) L-Aspartate 4-semialdehyde <=> L-Homoserine. L-Homoserine + NAD+ <=> L-Aspartate 4-semialdehyde + NADH + H+ (R01773, EC 1.1.1.3). Catalysed by homoserine dehydrogenase: hom (MLAC_09620). Alternatively: L-Homoserine + NADP+ <=> L-Aspartate 4-semialdehyde + NADPH + H+ (R01775, EC 1.1.1.3). Catalysed by homoserine dehydrogenase: hom.
4) L-Homoserine <=> O-Succinyl-L-homoserine. Succinyl-CoA + L-Homoserine <=> CoA + O-Succinyl-L-homoserine (R01777, EC 2.3.1.46). Catalysed by homoserine O-acetyltransferase/O-succinyltransferase: metX (MLAC_33090).
5) O-Succinyl-L-homoserine <=> L-Cystathionine. O-Succinyl-L-homoserine + L-Cysteine <=> L-Cystathionine + Succinate (R03260, EC 2.5.1.48). Catalysed by cystathionine gamma-synthase: metB (MLAC_06400).
6) From the product of step 3: L-Homoserine <=> O-Phospho-L-homoserine. ATP + L-Homoserine <=> ADP + O-Phospho-L-homoserine (R01771, EC 2.7.1.39). Catalysed by homoserine kinase: thrB (MLAC_09640).
7) O-Phospho-L-homoserine <=> L-Cystathionine. Reaction R13363.
8) L-Cystathionine <=> L-Homocysteine. L-Cystathionine + H2O <=> L-Homocysteine + Ammonia + Pyruvate (R01286, EC 4.4.1.13). Catalysed by cysteine-S-conjugate beta-lyase: MLAC_23140.
9) L-Homocysteine <=> L-Methionine. 5-Methyltetrahydrofolate + L-Homocysteine <=> Tetrahydrofolate + L-Methionine (R00946, EC 2.1.1.13). Catalysed by 5-methyltetrahydrofolate--homocysteine methyltransferase: metH (MLAC_21270). Alternatively: 5-Methyltetrahydropteroyltri-L-glutamate + L-Homocysteine <=> Tetrahydropteroyltri-L-glutamate + L-Methionine (R04405, EC 2.1.1.14). Catalysed by 5-methyltetrahydropteroyltriglutamate--homocysteine methyltransferase: metE (MLAC_07240).

## Reaction sequence 12
1) Cob(II)yrinate a,c diamide <=> Adenosyl cobyrinate a,c diamide. 2 ATP + 2 Cob(II)yrinate a,c diamide + [Reduced NADPH---hemoprotein reductase] <=> 2 Triphosphate + 2 Adenosyl cobyrinate a,c diamide + [Oxidized NADPH---hemoprotein reductase] (R12184, EC 2.5.1.17). Catalysed by cob(I)alamin adenosyltransferase: MLAC_09820; cob(I)alamin adenosyltransferase: cobO (MLAC_27670).
2) Adenosyl cobyrinate a,c diamide <=> Adenosyl cobyrinate hexaamide. Adenosyl cobyrinate a,c diamide + 4 L-Glutamine + 4 ATP + 4 H2O <=> Adenosyl cobyrinate hexaamide + 4 L-Glutamate + 4 Orthophosphate + 4 ADP (R05225, EC 6.3.5.10). Catalysed by adenosylcobyric acid synthase: cobQ (MLAC_27970).
3) Adenosyl cobyrinate hexaamide <=> Adenosyl cobinamide. ATP + Adenosyl cobyrinate hexaamide + (R)-1-Aminopropan-2-ol <=> ADP + Orthophosphate + Adenosyl cobinamide (R07302, EC 6.3.1.10). Catalysed by adenosylcobinamide-phosphate synthase: cobD (MLAC_22490).
4) Adenosyl cobinamide <=> Adenosyl cobinamide phosphate. Adenosyl cobinamide + ATP <=> Adenosyl cobinamide phosphate + ADP (R05221, EC 2.7.1.156). Catalysed by adenosylcobinamide kinase / adenosylcobinamide-phosphate guanylyltransferase: cobU (MLAC_22160). Alternatively: Adenosyl cobinamide + GTP <=> Adenosyl cobinamide phosphate + GDP (R06558, EC 2.7.1.156). Catalysed by adenosylcobinamide kinase / adenosylcobinamide-phosphate guanylyltransferase: cobU.
- Alternative to steps 3-4: Adenosyl cobyrinate hexaamide <=> Adenosyl cobinamide phosphate. Adenosyl cobyrinate hexaamide + D-1-Aminopropan-2-ol O-phosphate + ATP <=> Adenosyl cobinamide phosphate + ADP + Orthophosphate (R06529, EC 6.3.1.10). Catalysed by adenosylcobinamide-phosphate synthase: cobD.
5) Adenosyl cobinamide phosphate <=> Adenosine-GDP-cobinamide. Adenosyl cobinamide phosphate + GTP <=> Adenosine-GDP-cobinamide + Diphosphate (R05222, EC 2.7.7.62). Catalysed by adenosylcobinamide kinase / adenosylcobinamide-phosphate guanylyltransferase: cobU.
6) New starting compound: Dimethylbenzimidazole <=> N1-(5-Phospho-alpha-D-ribosyl)-5,6-dimethylbenzimidazole. Nicotinate D-ribonucleotide + Dimethylbenzimidazole <=> Nicotinate + N1-(5-Phospho-alpha-D-ribosyl)-5,6-dimethylbenzimidazole + H+ (R04148, EC 2.4.2.21). Catalysed by nicotinate-nucleotide--dimethylbenzimidazole phosphoribosyltransferase: cobT (MLAC_22170).
7) N1-(5-Phospho-alpha-D-ribosyl)-5,6-dimethylbenzimidazole <=> alpha-Ribazole. N1-(5-Phospho-alpha-D-ribosyl)-5,6-dimethylbenzimidazole + H2O <=> alpha-Ribazole + Orthophosphate (R04594, EC 3.1.3.73). Catalysed by ribonuclease H / adenosylcobalamin/alpha-ribazole phosphatase: MLAC_22420.
8) Adenosine-GDP-cobinamide + alpha-Ribazole <=> Cobamide coenzyme. Cobamide coenzyme + GMP <=> Adenosine-GDP-cobinamide + alpha-Ribazole (R05223, EC 2.7.8.26). Catalysed by adenosylcobinamide-GDP ribazoletransferase: cobS (MLAC_22180).

## Reaction sequence 13
1) Oxaloacetate <=> Phosphoenolpyruvate. GTP + Oxaloacetate <=> GDP + Phosphoenolpyruvate + CO2 (R00431, EC 4.1.1.32). Catalysed by phosphoenolpyruvate carboxykinase (GTP): pckG (MLAC_39990). Alternatively: ITP + Oxaloacetate <=> IDP + Phosphoenolpyruvate + CO2 (R00726, EC 4.1.1.32). Catalysed by phosphoenolpyruvate carboxykinase (GTP): pckG.
2) Phosphoenolpyruvate <=> 2-Phospho-D-glycerate. Reaction R00658 (eno), as in step 9 of reaction sequence 8.
3) 2-Phospho-D-glycerate <=> 3-Phospho-D-glycerate. Reaction R01518 (gpmA), as in step 8 of reaction sequence 8.
4) 3-Phospho-D-glycerate <=> 3-Phospho-D-glyceroyl phosphate. Reaction R01512 (pgk), as in step 7 of reaction sequence 8.
5) 3-Phospho-D-glyceroyl phosphate <=> D-Glyceraldehyde 3-phosphate. Reaction R01061 (gap), as in step 6 of reaction sequence 8.
6) D-Glyceraldehyde 3-phosphate <=> Glycerone phosphate. Reaction R01015 (tpiA), as in step 5 of reaction sequence 8.
7) Glycerone phosphate + D-Glyceraldehyde 3-phosphate <=> D-Fructose 1,6-bisphosphate. Reaction R01068 (fba), as in step 4 of reaction sequence 8.
8) D-Fructose 1,6-bisphosphate <=> D-Fructose 6-phosphate. D-Fructose 1,6-bisphosphate + H2O <=> D-Fructose 6-phosphate + Orthophosphate (R00762, EC 3.1.3.11). Catalysed by fructose-1,6-bisphosphatase II: glpX (MLAC_06750).

## Reaction sequence 14
1) D-Glyceraldehyde 3-phosphate + Pyruvate <=> 1-Deoxy-D-xylulose 5-phosphate. Pyruvate + D-Glyceraldehyde 3-phosphate <=> 1-Deoxy-D-xylulose 5-phosphate + CO2 (R05636, EC 2.2.1.7). Catalysed by 1-deoxy-D-xylulose-5-phosphate synthase: dxs (MLAC_26150), dxs2 (MLAC_34870).
2) 1-Deoxy-D-xylulose 5-phosphate <=> 2-C-Methyl-D-erythritol 4-phosphate. 2-C-Methyl-D-erythritol 4-phosphate + NADP+ <=> 1-Deoxy-D-xylulose 5-phosphate + NADPH + H+ (R05688, EC 1.1.1.267). Catalysed by 1-deoxy-D-xylulose-5-phosphate reductoisomerase: dxr (MLAC_28040).
3) 2-C-Methyl-D-erythritol 4-phosphate <=> 4-(Cytidine 5'-diphospho)-2-C-methyl-D-erythritol. 2-C-Methyl-D-erythritol 4-phosphate + CTP <=> 4-(Cytidine 5'-diphospho)-2-C-methyl-D-erythritol + Diphosphate (R05633, EC 2.7.7.60). Catalysed by 2-C-methyl-D-erythritol 4-phosphate cytidylyltransferase: ispD (MLAC_47090).
4) 4-(Cytidine 5'-diphospho)-2-C-methyl-D-erythritol <=> 2-Phospho-4-(cytidine 5'-diphospho)-2-C-methyl-D-erythritol. 4-(Cytidine 5'-diphospho)-2-C-methyl-D-erythritol + ATP <=> 2-Phospho-4-(cytidine 5'-diphospho)-2-C-methyl-D-erythritol + ADP (R05634, EC 2.7.1.148). Catalysed by 4-diphosphocytidyl-2-C-methyl-D-erythritol kinase: ispE (MLAC_31450).
5) 2-Phospho-4-(cytidine 5'-diphospho)-2-C-methyl-D-erythritol <=> 2-C-Methyl-D-erythritol 2,4-cyclodiphosphate. 2-Phospho-4-(cytidine 5'-diphospho)-2-C-methyl-D-erythritol <=> 2-C-Methyl-D-erythritol 2,4-cyclodiphosphate + CMP (R05637, EC 4.6.1.12). Catalysed by 2-C-methyl-D-erythritol 2,4-cyclodiphosphate synthase: ispF (MLAC_47100).
6) 2-C-Methyl-D-erythritol 2,4-cyclodiphosphate <=> 1-Hydroxy-2-methyl-2-butenyl 4-diphosphate. 2-C-Methyl-D-erythritol 2,4-cyclodiphosphate + 2 Reduced ferredoxin <=> 1-Hydroxy-2-methyl-2-butenyl 4-diphosphate + H2O + 2 Oxidized ferredoxin (R08689, EC 1.17.7.1). Catalysed by (E)-4-hydroxy-3-methylbut-2-enyl-diphosphate synthase: ispG (MLAC_28020). Alternatively: 1-Hydroxy-2-methyl-2-butenyl 4-diphosphate + H2O + Oxidized flavodoxin <=> 2-C-Methyl-D-erythritol 2,4-cyclodiphosphate + Reduced flavodoxin (R10859, EC 1.17.7.3). Catalysed by (E)-4-hydroxy-3-methylbut-2-enyl-diphosphate synthase: ispG.
7) 1-Hydroxy-2-methyl-2-butenyl 4-diphosphate <=> Isopentenyl diphosphate. 1-Hydroxy-2-methyl-2-butenyl 4-diphosphate + 2 Reduced ferredoxin + 2 H+ <=> Isopentenyl diphosphate + 2 Oxidized ferredoxin + H2O (R05884, EC 1.17.7.4). Catalysed by 4-hydroxy-3-methylbut-2-en-1-yl diphosphate reductase: ispH1 (MLAC_06870), ispH2 (MLAC_34880).
8) Isopentenyl diphosphate <=> Dimethylallyl diphosphate (R01123, EC 5.3.3.2). Catalysed by isopentenyl-diphosphate Delta-isomerase: idi (MLAC_44390).

## Reaction sequence 15
1) L-Glutamyl-tRNA(Glu) <=> (S)-4-Amino-5-oxopentanoate. L-Glutamyl-tRNA(Glu) + NADPH + H+ <=> (S)-4-Amino-5-oxopentanoate + tRNA(Glu) + NADP+ (R04109, EC 1.2.1.70). Catalysed by glutamyl-tRNA reductase: hemA (MLAC_36470).
2) (S)-4-Amino-5-oxopentanoate <=> 5-Aminolevulinate. 5-Aminolevulinate <=> (S)-4-Amino-5-oxopentanoate (R02272, EC 5.4.3.8). Catalysed by glutamate-1-semialdehyde 2,1-aminomutase: hemL (MLAC_36290).
3) 5-Aminolevulinate <=> Porphobilinogen. 2 5-Aminolevulinate <=> Porphobilinogen + 2 H2O (R00036, EC 4.2.1.24). Catalysed by porphobilinogen synthase: hemB (MLAC_36440).
4) Porphobilinogen <=> Hydroxymethylbilane. 4 Porphobilinogen + H2O <=> Hydroxymethylbilane + 4 Ammonia (R00084, EC 2.5.1.61). Catalysed by hydroxymethylbilane synthase: hemC (MLAC_36460).
5) Hydroxymethylbilane <=> Uroporphyrinogen III. Hydroxymethylbilane <=> Uroporphyrinogen III + H2O (R03165, EC 4.2.1.75). Catalysed by uroporphyrinogen-III synthase: MLAC_07930, MLAC_39300; uroporphyrinogen III methyltransferase / synthase: hemD (MLAC_36450).
6) Uroporphyrinogen III <=> Coproporphyrinogen III. Uroporphyrinogen III <=> Coproporphyrinogen III + 4 CO2 (R03197, EC 4.1.1.37). Catalysed by uroporphyrinogen decarboxylase: hemE (MLAC_26110).
7) Coproporphyrinogen III <=> Coproporphyrin III. Coproporphyrinogen III + 3 Oxygen <=> Coproporphyrin III + 3 Hydrogen peroxide (R04178, EC 1.3.3.15). Catalysed by protoporphyrinogen/coproporphyrinogen III oxidase: hemY (MLAC_26100).
8) Coproporphyrin III <=> Fe-coproporphyrin III. Fe-coproporphyrin III + 2 H+ <=> Coproporphyrin III + Fe2+ (R11329, EC 4.99.1.9). Catalysed by protoporphyrin/coproporphyrin ferrochelatase: hemH (MLAC_13520).
9) Fe-coproporphyrin III <=> Heme. Fe-coproporphyrin III + 2 Hydrogen peroxide <=> Heme + 2 CO2 + 4 H2O (R11522, EC 1.3.98.5). Catalysed by hydrogen peroxide-dependent heme synthase: MLAC_26090.

## Reaction sequence 16
1) ADP <=> dADP. dADP + Thioredoxin disulfide + H2O <=> Thioredoxin + ADP (R02017, EC 1.17.4.1). Catalysed by ribonucleoside-diphosphate reductase alpha chain: nrdZ (MLAC_11010), MLAC_29970; ribonucleoside-diphosphate reductase beta chain: nrdF2 (MLAC_29940), MLAC_39540.
2) dADP <=> dATP. ATP + dADP <=> ADP + dATP (R01137, EC 2.7.4.6). Catalysed by nucleoside-diphosphate kinase: MLAC_25280.
3) New starting compound: GDP <=> dGDP. dGDP + Thioredoxin disulfide + H2O <=> GDP + Thioredoxin (R02019, EC 1.17.4.1). Catalysed by ribonucleoside-diphosphate reductase alpha chain: nrdZ, MLAC_29970; ribonucleoside-diphosphate reductase beta chain: nrdF2, MLAC_39540.
4) dGDP <=> dGTP. ATP + dGDP <=> ADP + dGTP (R01857, EC 2.7.4.6). Catalysed by nucleoside-diphosphate kinase: MLAC_25280.
5) New starting compound: CDP <=> dCDP. dCDP + Thioredoxin disulfide + H2O <=> Thioredoxin + CDP (R02024, EC 1.17.4.1). Catalysed by ribonucleoside-diphosphate reductase alpha chain: nrdZ, MLAC_29970; ribonucleoside-diphosphate reductase beta chain: nrdF2, MLAC_39540.
6) dCDP <=> dCTP. ATP + dCDP <=> ADP + dCTP (R02326, EC 2.7.4.6). Catalysed by nucleoside-diphosphate kinase: MLAC_25280.
7) New starting compound: UDP <=> dUDP. dUDP + Thioredoxin disulfide + H2O <=> Thioredoxin + UDP (R02018, EC 1.17.4.1). Catalysed by ribonucleoside-diphosphate reductase alpha chain: nrdZ, MLAC_29970; ribonucleoside-diphosphate reductase beta chain: nrdF2, MLAC_39540.
8) dUDP <=> dUTP. ATP + dUDP <=> ADP + dUTP (R02331, EC 2.7.4.6). Catalysed by nucleoside-diphosphate kinase: MLAC_25280.

## Reaction sequence 17
1) L-Glutamyl-tRNA(Glu) <=> (S)-4-Amino-5-oxopentanoate. Reaction R04109 (hemA), as in step 1 of reaction sequence 15.
2) (S)-4-Amino-5-oxopentanoate <=> 5-Aminolevulinate. Reaction R02272 (hemL), as in step 2 of reaction sequence 15.
3) 5-Aminolevulinate <=> Porphobilinogen. Reaction R00036 (hemB), as in step 3 of reaction sequence 15.
4) Porphobilinogen <=> Hydroxymethylbilane. Reaction R00084 (hemC), as in step 4 of reaction sequence 15.
5) Hydroxymethylbilane <=> Uroporphyrinogen III. Reaction R03165 (MLAC_07930, MLAC_39300, hemD), as in step 5 of reaction sequence 15.
6) Uroporphyrinogen III <=> Precorrin 2. 2 S-Adenosyl-L-methionine + Uroporphyrinogen III <=> 2 S-Adenosyl-L-homocysteine + Precorrin 2 (R03194, EC 2.1.1.107). Catalysed by uroporphyrin-III C-methyltransferase / precorrin-2 dehydrogenase / sirohydrochlorin ferrochelatase: cysG (MLAC_27650); uroporphyrinogen III methyltransferase / synthase: hemD.
7) Precorrin 2 <=> Sirohydrochlorin. Precorrin 2 + NAD+ <=> Sirohydrochlorin + NADH + H+ (R03947, EC 1.3.1.76). Catalysed by uroporphyrin-III C-methyltransferase / precorrin-2 dehydrogenase / sirohydrochlorin ferrochelatase: cysG.
8) Sirohydrochlorin <=> Siroheme. Siroheme + 2 H+ <=> Fe2+ + Sirohydrochlorin (R02864, EC 4.99.1.4). Catalysed by uroporphyrin-III C-methyltransferase / precorrin-2 dehydrogenase / sirohydrochlorin ferrochelatase: cysG.

## Reaction sequence 18 (genes listed for only part of it)
1) Oxaloacetate + Propanoyl-CoA <=> 2-Methylcitrate. 2-Methylcitrate + CoA <=> Propanoyl-CoA + Oxaloacetate + H2O (R00931, EC 2.3.3.5). Catalysed by 2-methylcitrate synthase: prpC.
2) 2-Methylcitrate <=> 2-Methyl-trans-aconitate. Reaction R11263.
3) 2-Methyl-trans-aconitate <=> (Z)-But-2-ene-1,2,3-tricarboxylate. Reaction R11264.
- Alternative to steps 2-3: 2-Methylcitrate <=> (Z)-But-2-ene-1,2,3-tricarboxylate. 2-Methylcitrate <=> (Z)-But-2-ene-1,2,3-tricarboxylate + H2O (R04424, EC 4.2.1.79). Catalysed by 2-methylcitrate dehydratase: prpD (MLAC_07200).
4) (Z)-But-2-ene-1,2,3-tricarboxylate <=> (2S,3R)-3-Hydroxybutane-1,2,3-tricarboxylate. (2S,3R)-3-Hydroxybutane-1,2,3-tricarboxylate <=> (Z)-But-2-ene-1,2,3-tricarboxylate + H2O (R04425, EC 4.2.1.99). Catalysed by aconitate hydratase A / 2-methylisocitrate dehydratase: acn.
5) (2S,3R)-3-Hydroxybutane-1,2,3-tricarboxylate <=> Succinate. (2S,3R)-3-Hydroxybutane-1,2,3-tricarboxylate <=> Pyruvate + Succinate (R00409, EC 4.1.3.30). Catalysed by isocitrate/methylisocitrate lyase: aceA_1 (MLAC_18920), aceA_2 (MLAC_36900); methylisocitrate lyase: MLAC_07210.
6) Succinate <=> Fumarate. Reaction R02164 (sdhA, MLAC_39380, sdhB, MLAC_39390, sdhC, sdhD, frdA, frdB, frdC, frdD), as in step 8 of reaction sequence 4.
7) Fumarate <=> (S)-Malate. Reaction R01082 (fumC), as in step 9 of reaction sequence 4.
8) (S)-Malate <=> Oxaloacetate. Reaction R00342 (mdh), as in step 10 of reaction sequence 4. Alternatively: Reaction R00361 (mqo), as in step 10 of reaction sequence 4.

## Reaction sequence 19 (genes listed for only part of it)
1) trans-Cinnamate <=> cis-3-(3-Carboxyethenyl)-3,5-cyclohexadiene-1,2-diol. trans-Cinnamate + Oxygen + NADH + H+ <=> cis-3-(3-Carboxyethenyl)-3,5-cyclohexadiene-1,2-diol + NAD+ (R06783, EC 1.14.12.19). Catalysed by 3-phenylpropionate/trans-cinnamate dioxygenase ferredoxin reductase component: MLAC_18120.
2) cis-3-(3-Carboxyethenyl)-3,5-cyclohexadiene-1,2-diol <=> trans-2,3-Dihydroxycinnamate. Reaction R06785.
3) From the substrate of step 1: trans-Cinnamate <=> trans-3-Hydroxycinnamate. Reaction R06781.
4) trans-3-Hydroxycinnamate <=> trans-2,3-Dihydroxycinnamate. trans-3-Hydroxycinnamate + Oxygen + NADH + H+ <=> trans-2,3-Dihydroxycinnamate + H2O + NAD+ (R06787, EC 1.14.13.127). Catalysed by 3-(3-hydroxy-phenyl)propionate hydroxylase: mhpA (MLAC_02360), MLAC_29690.
5) trans-2,3-Dihydroxycinnamate <=> 2-Hydroxy-6-ketononatrienedioate. trans-2,3-Dihydroxycinnamate + Oxygen <=> 2-Hydroxy-6-ketononatrienedioate (R06788, EC 1.13.11.16). Catalysed by 2,3-dihydroxyphenylpropionate 1,2-dioxygenase: mhpB (MLAC_02370).
6) 2-Hydroxy-6-ketononatrienedioate <=> 2-Hydroxy-2,4-pentadienoate. 2-Hydroxy-6-ketononatrienedioate + H2O <=> 2-Hydroxy-2,4-pentadienoate + Fumarate (R06789, EC 3.7.1.14). Catalysed by 2-hydroxy-6-oxonona-2,4-dienedioate hydrolase: MLAC_02350, MLAC_02980.

The pathway described above: Metabolic pathways - Mycobacterium lacus
KEGG pathway mlj01100
